FSW8-bin-3 (celawson87/reverseEcology): genome-scale metabolic model of an organism or community that the file does not name
File FSW8-bin-3.xml in the GitHub repository celawson87/reverseEcology.

The model has 678 reactions, 889 metabolites and 404 genes. Metabolites by compartment: cytosol 888, extracellular 1.
The model file names no subsystems; reactions are grouped by the subsystem or pathway that their identifiers have in BiGG, VMH, KEGG or MetaCyc, so a group may be only a fragment of its pathway.

Subsystems (reactions, genes):
- Reactions with no subsystem: 200, 119
- Purine metabolism: 24, 31
- Arginine and proline metabolism: 23, 22
- Fatty acid biosynthesis: 23, 10
- Pyrimidine metabolism: 22, 28
- Glycine, serine and threonine metabolism: 18, 30
- Glycolysis / Gluconeogenesis: 16, 24
- Phenylalanine, tyrosine and tryptophan biosynthesis: 16, 15
- Histidine metabolism: 14, 16
- Cysteine and methionine metabolism: 11, 13
- Citrate cycle (TCA cycle): 11, 12
- Terpenoid backbone biosynthesis: 10, 8
- One carbon pool by folate: 10, 7
- Valine, leucine and isoleucine biosynthesis: 10, 10
- Galactose metabolism: 10, 9
- Folate biosynthesis: 9, 6
- Alanine, aspartate and glutamate metabolism: 9, 16
- Vitamin B6 metabolism: 9, 7
- Amino sugar and nucleotide sugar metabolism: 9, 11
- Pentose phosphate pathway: 9, 8
- Tryptophan metabolism: 8, 7
- Starch and sucrose metabolism: 7, 11
- Pantothenate and CoA biosynthesis: 7, 8
- Valine, leucine and isoleucine degradation: 7, 5
- Naphthalene degradation: 7, 5
- Peptidoglycan biosynthesis: 6, 4
- Transport: 6, 29
- Propanoate metabolism: 6, 4
- Nicotinate and nicotinamide metabolism: 6, 10
- Glycerophospholipid metabolism: 6, 5
- Anthocyanin biosynthesis: 6, 2
- Fructose and mannose metabolism: 6, 7
- Ubiquinone and other terpenoid-quinone biosynthesis: 6, 7
- Pentose and glucuronate interconversions: 5, 6
- Carotenoid biosynthesis: 5, 3
- beta-Alanine metabolism: 5, 5
- Primary bile acid biosynthesis: 4, 2
- Lysine biosynthesis: 4, 5
- D-Glutamine and D-glutamate metabolism: 4, 5
- Pyruvate metabolism: 4, 6
- Glyoxylate and dicarboxylate metabolism: 4, 4
- Sphingolipid metabolism: 3, 2
- Methane metabolism: 3, 4
- Inositol phosphate metabolism: 3, 3
- Geraniol degradation: 3, 2
- Streptomycin biosynthesis: 3, 3
- Porphyrin and chlorophyll metabolism: 3, 4
- Drug metabolism - cytochrome P450: 3, 3
- Tyrosine metabolism: 3, 6
- Glycerolipid metabolism: 3, 5
- Flavone and flavonol biosynthesis: 2, 3
- Limonene and pinene degradation: 2, 2
- Atrazine degradation: 2, 3
- Riboflavin metabolism: 2, 1
- Carbon fixation in photosynthetic organisms: 2, 3
- Ether lipid metabolism: 2, 1
- Polycyclic aromatic hydrocarbon degradation: 2, 2
- Chloroalkane and chloroalkene degradation: 2, 3
- Butanoate metabolism: 2, 2
- sophoraflavanone G biosynthesis: 2, 2
- Phenylalanine metabolism: 2, 4
- Glutathione metabolism: 2, 7
- aerobic respiration I (cytochrome c): 2, 5
- Thiamine metabolism: 2, 2
- Zeatin biosynthesis: 2, 1
- long-chain fatty acid activation: 2, 1
- Drug metabolism - other enzymes: 2, 2
- Biosynthesis of siderophore group nonribosomal peptides: 1, 2
- superpathway of purines degradation in plants: 1, 1
- homospermidine biosynthesis: 1, 1
- Tropane, piperidine and pyridine alkaloid biosynthesis: 1, 1
- pyruvate fermentation to opines: 1, 1
- citrate lyase activation: 1, 3
- Clavulanic acid biosynthesis: 1, 1
- Ascorbate and aldarate metabolism: 1, 1
- Taurine and hypotaurine metabolism: 1, 1
- superpathway of chorismate metabolism: 1, 1
- Phenylpropanoid biosynthesis: 1, 2
- Nitrogen metabolism: 1, 1
- Fatty Acid Degradation: 1, 3
- heterolactic fermentation: 1, 1
- ATP biosynthesis: 1, 5
- Steroid biosynthesis: 1, 1
- D-Alanine metabolism: 1, 1
- Caprolactam degradation: 1, 2
- Lipopolysaccharide biosynthesis: 1, 1
- lactose degradation II: 1, 1
- Cyanoamino acid metabolism: 1, 1
- ophiobolin F biosynthesis: 1, 1
- enterobacterial common antigen biosynthesis: 1, 1
- Metabolism of xenobiotics by cytochrome P450: 1, 3
- Retinol metabolism: 1, 3
- Lysine degradation: 1, 1
- L-lysine biosynthesis V: 1, 2
- Sesquiterpenoid and triterpenoid biosynthesis: 1, 1
- Carbon fixation pathways in prokaryotes: 1, 3
- superpathway of cytosolic glycolysis (plants), pyruvate dehydrogenase and TCA cycle: 1, 2
- superpathway of histidine, purine, and pyrimidine biosynthesis: 1, 2
- sedoheptulose bisphosphate bypass: 1, 1
- Glycosphingolipid biosynthesis - ganglio series: 1, 1
- pentose phosphate pathway (oxidative branch) I: 1, 1
- 2'-deoxymugineic acid phytosiderophore biosynthesis: 1, 1